pyrimidine conversions in Nocardia farcinica IFM 10152
Subsystem of Nocardia farcinica IFM 10152 SEED model (ModelSEED/ProjectNotebooks), a genome-scale metabolic model of Nocardia farcinica IFM 10152. It holds 19 reactions and 12 genes.

reaction | equation | compartment | EC | gene rule | PMID
rxn00364: ATP:CMP phosphotransferase | ATP + CMP ⇌ ADP + CDP | cytosol | 2.7.4.14 | peg.2015 | -
rxn00409: ATP:nucleoside-diphosphate phosphatransferase | ATP + CDP ⇌ ADP + CTP | cytosol | 2.7.4.6 | peg.1380 | -
rxn00410: UTP:ammonia ligase(ADP-forming) | ATP + NH3 + UTP ⇌ ADP + Phosphate + CTP + 2 H+ | cytosol | 6.3.4.2 | peg.2009 | -
rxn00407: CTP aminohydrolase | H2O + CTP + H+ → NH3 + UTP | cytosol | 3.5.4.13 | peg.5217 | -
rxn00117: ATP:nucleoside-diphosphate phosphatransferase | ATP + UDP ⇌ ADP + UTP | cytosol | 2.7.4.6 | peg.1380 | -
rxn00412: UTP:ammonia ligase(ADP-forming) | H2O + ATP + L-Glutamine + UTP → ADP + Phosphate + L-Glutamate + CTP + 2 H+ | cytosol | 6.3.4.2 | peg.2009 | -
rxn00515: ATP:nucleoside-diphosphate phosphatransferase | ATP + IDP ⇌ ADP + ITP | cytosol | 2.7.4.6 | peg.1380 | -
rxn01520: 5,10-Methylenetetrahydrofolate:dUMP C-methyltransferase | 5-10-Methylenetetrahydrofolate + dUMP → dTMP + Dihydrofolate | cytosol | 2.1.1.45 | peg.4825 | -
rxn01513: ATP:dTMP phosphotransferase | ATP + dTMP ⇌ ADP + dTDP | cytosol | 2.7.4.9 | (peg.4437) or (peg.4635) | -
rxn01512: ATP:nucleoside-diphosphate phosphatransferase | ATP + dTDP ⇌ ADP + TTP | cytosol | 2.7.4.6 | peg.1380 | -
rxn01800: Deoxycytidine aminohydrolase | H2O + H+ + Deoxycytidine → NH3 + Deoxyuridine | cytosol | 3.5.4.5 | peg.988 | -
rxn01678: ATP:nucleoside-diphosphate phosphatransferase | ATP + dUDP ⇌ ADP + dUTP | cytosol | 2.7.4.6 | peg.1380 | -
rxn01648: Cytidine:orthophosphate alpha-D-ribosyltransferase | Phosphate + H+ + Cytidine ⇌ Cytosine + Ribose 1-phosphate | cytosol | 2.4.2.2 | peg.989 | -
rxn05289: TRDR | NADPH + H+ + trdox ⇌ NADP + trdrd | cytosol | 1.8.1.9 | (peg.4340) or (peg.5440) | -
rxn01368: Cytidine aminohydrolase | H2O + H+ + Cytidine → NH3 + Uridine | cytosol | 3.5.4.5 | peg.988 | -
rxn01219: ATP:CMP phosphotransferase | ATP + dCMP ⇌ ADP + dCDP | cytosol | 2.7.4.14 | peg.2015 | -
rxn01673: ATP:nucleoside-diphosphate phosphatransferase | ATP + dCDP ⇌ ADP + dCTP | cytosol | 2.7.4.6 | peg.1380 | -
rxn01672: dCTP aminohydrolase | H2O + H+ + dCTP → NH3 + dUTP | cytosol | 3.5.4.13 | peg.5217 | -
rxn00711: UMP:pyrophosphate phosphoribosyltransferase | Uracil + PRPP → PPi + UMP | cytosol | 2.4.2.9 | peg.3537 | -